One subsystem of AGORA 1.03 Yersinia enterocolitica subsp. enterocolitica 8081, a genome-scale metabolic model of Yersinia enterocolitica subsp. enterocolitica 8081: 12 reactions and 19 genes.

- (S)-propane-1,2-diol -> H2O + Propanal in the cytosol. S Propane 1 2 diol dehydratase, encoded by g.26596.CDS.2139 or g.26596.CDS.2313 or g.26596.CDS.2424.
- 3-hydroxypropionate + NAD+ <-> H+ + 3-oxopropanoate + NADH in the cytosol. 3-Hydroxypropionate Dehydrogenase (EC 1.1.1.59), encoded by g.26596.CDS.2771.
- CoA + 3-oxopropanoate + NADP+ <-> H+ + Malonyl-CoA + NADPH in the cytosol. 3-Oxopropanoate:NADP+ oxidoreductase (decarboxylating, CoA-acetylating), encoded by g.26596.CDS.4041.
- Malonyl-CoA + pyruvate <-> Acetyl-CoA + Oxaloacetate in the cytosol. Malonyl CoA pyruvate carboxytransferase, encoded by g.26596.CDS.4111.
- H2O + Oxaloacetate + Propanoyl-CoA -> 2-methylcitrate(3-) + CoA + H+ in the cytosol. 2-Methylcitrate Synthase (EC 2.3.3.5), encoded by g.26596.CDS.4220.
- (S)-methylmalonyl-CoA(5-) + pyruvate <-> Oxaloacetate + Propanoyl-CoA in the cytosol. S 2 Methyl 3 oxopropanoyl CoA pyruvate carboxyltransferase, encoded by g.26596.CDS.4111.
- phosphate + Propanoyl-CoA -> CoA + Propanoyl phosphate in the cytosol. Phosphate acetyltransferase (EC 2.3.1.222, 2.3.1.8), encoded by g.26596.CDS.1226.
- ADP + Propanoyl phosphate <-> ATP + propionate in the cytosol. Propionate kinase (EC 2.7.2.15), encoded by (g.26596.CDS.351 or g.26596.CDS.1990) or g.26596.CDS.351 or g.26596.CDS.2126 or g.26596.CDS.351.
- ATP + CoA + propionate -> ADP + phosphate + Propanoyl-CoA in the cytosol. Acetate Coenzyme A Ligase (ADP-Forming) (EC 6.2.1.13), encoded by g.26596.CDS.37 and unknown gene.
- acetoacetate + ATP + CoA -> Acetoacetyl-CoA + AMP + Diphosphate in the cytosol. Acetoacetyl Coenzyme A:Acetate Coa-Transferase (EC 6.2.1.16), encoded by unknown gene and (g.26596.CDS.2203 or g.26596.CDS.566).
- Succinyl-CoA <-> (R)-methylmalonyl-CoA(5-) in the cytosol. Methylmalonyl-CoA mutase, encoded by g.26596.CDS.2117.
- 2-Oxobutanoate + CoA -> Formate + Propanoyl-CoA in the cytosol. 2-Oxobutanoate formate lyase (EC 2.3.1, 2.3.1.54), encoded by (g.26596.CDS.372 or g.26596.CDS.1668 or g.26596.CDS.1401 or g.26596.CDS.510) or g.26596.CDS.372.

Genes: g.26596.CDS.2139, g.26596.CDS.2313, g.26596.CDS.2424, g.26596.CDS.2771, g.26596.CDS.2203, g.26596.CDS.566, g.26596.CDS.37, g.26596.CDS.4111, g.26596.CDS.4220, g.26596.CDS.2117, g.26596.CDS.4041, g.26596.CDS.372, g.26596.CDS.1668, g.26596.CDS.1401, g.26596.CDS.510, g.26596.CDS.351, g.26596.CDS.1990, g.26596.CDS.2126, g.26596.CDS.1226

Subsystem: Propanoate metabolism